AGORA2 Escherichia coli KTE3: Cell wall biosynthesis
Organism: Escherichia coli KTE3
39 reactions and 38 genes.

reaction | equation | compartment | EC | gene rule | PMID
CDPEAS: R07384 | CMP + 2 H+ + Plasmenylethanolamine <-> 1-Alkenyl-2-acylglycerol + CDP-ethanolamine(1-) | cytosol | - | WAU_RS20190 or WP_000964131.1 | -
ETHAAL: Ethanolamine ammonia-lyase | Ethanolamine -> Acetaldehyde + Ammonium | cytosol | 4.3.1.7 | WAU_RS08785 or (WAU_RS08790 or WP_000372316.1) or (WP_000423737.1 or WAU_RS15265) | -
ETHAP: Ethanolamine phosphorylase | Ethanolamine + phosphate -> (2-Aminoethyl)phosphonate + Hydrogen peroxide | cytosol | 4.99.1.- | WAU_RS03765 | -
G1PACT: glucosamine-1-phosphate N-acetyltransferase | Acetyl-CoA + D-Glucosamine 1-phosphate -> N-Acetyl-D-glucosamine 1-phosphate + CoA + H+ | cytosol | 2.3.1.157 | 1169316.3.4700_5_4.peg | -
GLNSP1: glutamine synthetase (uaaAgld) | ATP + Ammonium + Undecaprenyl-diphospho-N-acetylmuramoyl-(N-acetylglucosamine)-L-alanyl-D-glutamyl-L-lysyl-D-alanyl-D-alanine -> ADP + H+ + phosphate + Undecaprenyl-diphospho-N-acetylmuramoyl-(N-acetylglucosamine)-L-alanyl-D-glutaminyl-L-lysyl-D-alanyl-D-alanine | cytosol | 6.3.1.2 | WAU_RS01185 | -
HBCD: 3-hydroxybutyryl-CoA dehydrogenase | 3-hydroxyadipyl-CoA + NAD+ -> 2 H+ + NADH + 3-Oxoadipyl-CoA | cytosol | 1.1.1.157 | - | -
HDG3PACT: Hexadecanoyl(palmitoyl)-glycerol-3-phosphate O-acyltransferase | Glycerol 3-phosphate + fa6coa,Iso-C16:0 CoA Isohexadecanoyl-CoA <-> 1-hexadecanoyl-sn-glycerol 3-phosphate + CoA | cytosol | - | (WAU_RS23245 or WP_001272796.1) or (WAU_RS05195 and WAU_RS15470) | -
PGAMT: phosphoglucosamine mutase | D-Glucosamine 1-phosphate <-> D-Glucosamine 6-phosphate | cytosol | 5.4.2.10 | 1169316.3.4117_3.peg | -
SGAT: Stearoyl-glycerol-3-phosphate O-acyltransferase | Glycerol 3-phosphate + Stearoyl-CoA (n-C18:0CoA) -> 1-octadecanoyl-sn-glycerol 3-phosphate + CoA | cytosol | - | (WAU_RS23245 or WP_001272796.1) or (WAU_RS05195 and WAU_RS15470) | -
TDG3PACT: Tetradecanoyl-CoA(myristoyl)-glycerol-3-phosphate O-acyltransferase | Glycerol 3-phosphate + Tetradecanoyl-CoA (n-C14:0CoA) <-> 1-tetradecanoyl-sn-glycerol 3-phosphate + CoA | cytosol | - | (WAU_RS23245 or WP_001272796.1) or (WAU_RS05195 and WAU_RS15470) | -
TDPAGTA: dTDP-4-amino-4,6-dideoxy-D-glucose transaminase | dTDP-4-dehydro-6-deoxy-alpha-D-glucose(2-) + L-glutamate -> 2-Oxoglutarate + dTDP-4-amino-4,6-dideoxy-D-galactose | cytosol | 2.6.1.59 | WAU_RS01660 | -
TDPADGAT: dTDP-4-amino-4,6-dideoxy-D-glucose acetyltransferase | Acetyl-CoA + dTDP-4-amino-4,6-dideoxy-D-galactose -> CoA + dTDP-4-acetamido-4,6-dideoxy-D-galactose + H+ | cytosol | 2.3.1.210 | WAU_RS01665 | -
TDPDRE: DTDP-4-Dehydrorhamnose 3, 5-Epimerase | dTDP-4-dehydro-6-deoxy-alpha-D-glucose(2-) -> dTDP-4-dehydro-6-deoxy-L-mannose(2-) | cytosol | 5.1.3.13 | WAU_RS10805 or WP_001028393.1 | -
TECA5S140: myristoyl-lipoteichoic acid synthesis (n=24), linked, N-acetylglucosamine substituted | Myristoyllipoteichoic acid (n=24), linked, unsubstituted + 24 UDP-N-acetyl-alpha-D-glucosamine(2-) <-> 24 H+ + Myristoyllipoteichoic acid (n=24), linked, N-acetyl-D-glucosamine + 24 UDP | cytosol | 2.7.8.- | WAU_RS01695 | -
TECA5S160: palmitoyl-lipoteichoic acid synthesis (n=24), linked, N-acetylglucosamine substituted | Palmitoyllipoteichoic acid (n=24), linked, unsubstituted + 24 UDP-N-acetyl-alpha-D-glucosamine(2-) <-> 24 H+ + Palmitoyllipoteichoic acid (n=24), linked, N-acetyl-D-glucosamine + 24 UDP | cytosol | 2.7.8.- | WAU_RS01695 | -
TECA5S180: stearoyl-lipoteichoic acid synthesis (n=24), linked, N-acetylglucosamine substituted | Stearoyllipoteichoic acid (n=24), linked, unsubstituted + 24 UDP-N-acetyl-alpha-D-glucosamine(2-) <-> 24 H+ + Stearoyllipoteichoic acid (n=24), linked, N-acetyl-D-glucosamine + 24 UDP | cytosol | 2.7.8.- | WAU_RS01695 | -
TECA5SAI15: anteisopentadecanoyl-lipoteichoic acid synthesis (n=24), linked, N-acetylglucosamine substituted | Anteisopentadecanoyllipoteichoic acid (n=24), linked, unsubstituted + 24 UDP-N-acetyl-alpha-D-glucosamine(2-) <-> Anteisopentadecanoyllipoteichoic acid (n=24), linked, N-acetyl-D-glucosamine + 24 H+ + 24 UDP | cytosol | 2.7.8.- | WAU_RS01695 | -
TECA5SAI17: anteisoheptadecanoyl-lipoteichoic acid synthesis (n=24), linked, N-acetylglucosamine substituted | Anteisoheptadecanoyllipoteichoic acid (n=24), linked, unsubstituted + 24 UDP-N-acetyl-alpha-D-glucosamine(2-) <-> Anteisoheptadecanoyllipoteichoic acid (n=24), linked, N-acetyl-D-glucosamine + 24 H+ + 24 UDP | cytosol | 2.7.8.- | WAU_RS01695 | -
TECA5SI14: isotetradecanoyl-lipoteichoic acid synthesis (n=24), linked, N-acetylglucosamine substituted | Isotetradecanoyllipoteichoic acid (n=24), linked, unsubstituted + 24 UDP-N-acetyl-alpha-D-glucosamine(2-) <-> 24 H+ + Isotetradecanoyllipoteichoic acid (n=24), linked, N-acetyl-D-glucosamine + 24 UDP | cytosol | 2.7.8.- | WAU_RS01695 | -
TECA5SI15: isopentadecanoyl-lipoteichoic acid synthesis (n=24), linked, N-acetylglucosamine substituted | Isopentadecanoyllipoteichoic acid (n=24), linked, unsubstituted + 24 UDP-N-acetyl-alpha-D-glucosamine(2-) <-> 24 H+ + Isopentadecanoyllipoteichoic acid (n=24), linked, N-acetyl-D-glucosamine + 24 UDP | cytosol | 2.7.8.- | WAU_RS01695 | -
TECA5SI16: isohexadecanoyl-lipoteichoic acid synthesis (n=24), linked, N-acetylglucosamine substituted | Isohexadecanoyllipoteichoic acid (n=24), linked, unsubstituted + 24 UDP-N-acetyl-alpha-D-glucosamine(2-) <-> 24 H+ + Isohexadecanoyllipoteichoic acid (n=24), linked, N-acetyl-D-glucosamine + 24 UDP | cytosol | 2.7.8.- | WAU_RS01695 | -
TECA5SI17: isoheptadecanoyl-lipoteichoic acid synthesis (n=24), linked, N-acetylglucosamine substituted | Isoheptadecanoyllipoteichoic acid (n=24), linked, unsubstituted + 24 UDP-N-acetyl-alpha-D-glucosamine(2-) <-> 24 H+ + Isoheptadecanoyllipoteichoic acid (n=24), linked, N-acetyl-D-glucosamine + 24 UDP | cytosol | 2.7.8.- | WAU_RS01695 | -
UAPGR: UDP-N-acetylenolpyruvoylglucosamine reductase | H+ + NADPH + UDP-N-acetyl-3-O-(1-carboxyvinyl)-D-glucosamine -> NADP+ + UDP-N-acetylmuramate | cytosol | 1.1.1.158 | WAU_RS00665 or WP_001016654.1 | -
UAMAS: UDP-N-acetylmuramoyl-L-alanine synthetase | L-alanine + ATP + UDP-N-acetylmuramate -> ADP + H+ + phosphate + UDP-N-acetylmuramoyl-L-alanine | cytosol | 6.3.2.8 | WAU_RS20170 or (WP_000919226.1 or WP_000030923.1) | -
UAMAGS: UDP-N-acetylmuramoyl-L-alanyl-D-glutamate synthetase | ATP + D-Glutamate + UDP-N-acetylmuramoyl-L-alanine -> ADP + H+ + phosphate + UDP-N-acetylmuramoyl-L-alanyl-D-glutamate | cytosol | 6.3.2.9 | WAU_RS20185 | -
AMAGLL: UDP-N-acetylmuramoyl-L-alanyl-D-glutamate:L-lysine ligase | ATP + L-lysine + UDP-N-acetylmuramoyl-L-alanyl-D-glutamate <-> ADP + H+ + phosphate + UDP-N-acetylmuramoyl-L-alanyl-alpha-D-glutamyl-L-lysine | cytosol | - | WAU_RS06595 or WP_000192752.1 | -
UAAGDS: UDP-N-acetylmuramoyl-L-alanyl-D-glutamyl-meso-2,6-diaminopimelate synthetase | meso-2,6-Diaminoheptanedioate + ATP + UDP-N-acetylmuramoyl-L-alanyl-D-glutamate -> ADP + H+ + phosphate + UDP-N-acetylmuramoyl-L-alanyl-D-gamma-glutamyl-meso-2,6-diaminopimelate | cytosol | 6.3.2.13 | WAU_RS20200 | -
UGMDDS: UDP-N-acetylmuramoyl-L-alanyl-D-glutamyl-meso-2,6-diaminopimeloyl-D-alanyl-D-alanine synthetase | D-Alanyl-D-alanine + ATP + UDP-N-acetylmuramoyl-L-alanyl-D-gamma-glutamyl-meso-2,6-diaminopimelate -> ADP + H+ + phosphate + UDP-N-acetylmuramoyl-L-alanyl-D-glutamyl-meso-2,6-diaminopimeloyl-D-alanyl-D-alanine | cytosol | 6.3.2.15 | - | -
PAPPT3: phospho-N-acetylmuramoyl-pentapeptide-transferase (meso-2,6-diaminopimelate) | Undecaprenyl phosphate + UDP-N-acetylmuramoyl-L-alanyl-D-glutamyl-meso-2,6-diaminopimeloyl-D-alanyl-D-alanine -> Undecaprenyl-diphospho-N-acetylmuramoyl-L-alanyl-D-glutamyl-meso-2,6-diaminopimeloyl-D-alanyl-D-alanine + UMP | cytosol | 2.7.8.13 | WAU_RS20190 or WP_000964131.1 | -
UAGPT3: UDP-N-acetylglucosamine-N-acetylmuramyl-(pentapeptide)pyrophosphoryl-undecaprenol N-acetylglucosamine transferase | UDP-N-acetyl-alpha-D-glucosamine(2-) + Undecaprenyl-diphospho-N-acetylmuramoyl-L-alanyl-D-glutamyl-meso-2,6-diaminopimeloyl-D-alanyl-D-alanine -> H+ + Undecaprenyl-diphospho-N-acetylmuramoyl-(N-acetylglucosamine)-L-ala-D-glu-meso-2,6-diaminopimeloyl-D-ala-D-ala + UDP | cytosol | 2.4.1.227 | WAU_RS20175 or WP_000016562.1 | -
GLNSP3: glutamine synthetase (uaagmda) | ATP + Ammonium + Undecaprenyl-diphospho-N-acetylmuramoyl-(N-acetylglucosamine)-L-ala-D-glu-meso-2,6-diaminopimeloyl-D-ala-D-ala -> ADP + H+ + phosphate + Undecaprenyl-diphospho-N-acetylmuramoyl-(N-acetylglucosamine)-L-alanyl-D-glutaminyl-meso-2,6-diaminopimeloyl-D-alanyl-D-alanine | cytosol | 6.3.1.2 | WAU_RS01185 | -
PEPGLY: Peptidoglycan subunit synthesis | Peptidoglycan polymer (n-1 subunits) + H+ + Undecaprenyl-diphospho-N-acetylmuramoyl-(N-acetylglucosamine)-L-ala-D-glu-meso-2,6-diaminopimeloyl-D-ala-D-ala -> Peptidoglycan polymer (n subunits) + CO2 + Undecaprenyl diphosphate | cytosol | - | WAU_RS03655 or WAU_RS19875 | -
UDCPDP: undecaprenyl-diphosphatase | H2O + Undecaprenyl diphosphate -> H+ + phosphate + Undecaprenyl phosphate | cytosol | 3.6.1.27 | WP_000892317.1 or WAU_RS05205 or WP_001305111.1 | -
ACGAMT: UDP-N-acetylglucosamine:undecaprenylphosphate N-acetylglucosamine -1-phosphate transferase | UDP-N-acetyl-alpha-D-glucosamine(2-) + Undecaprenyl phosphate -> UMP + Undecaprenyl diphospho N-acetyl-glucosamine | cytosol | 2.7.8.33 | WAU_RS01695 | -
PAPPT2: phospho-N-acetylmuramoyl-pentapeptide-transferase (gamma-glutamate) | UDP-N-acetylmuramoyl-L-alanyl-gamma-D-glutamyl-L-lysyl-D-alanyl-D-alanine + Undecaprenyl phosphate -> Undecaprenyl-diphospho-N-acetylmuramoyl-L-alanyl-gamma-D-glutamyl-L-lysyl-D-alanyl-D-alanine + UMP | cytosol | 2.7.8.13 | WAU_RS20190 or WP_000964131.1 | -
UAGPT2: UDP-N-acetylglucosamine-N-acetylmuramyl-(pentapeptide)pyrophosphoryl-undecaprenol N-acetylglucosamine transferase | Undecaprenyl-diphospho-N-acetylmuramoyl-L-alanyl-gamma-D-glutamyl-L-lysyl-D-alanyl-D-alanine + UDP-N-acetyl-alpha-D-glucosamine(2-) -> H+ + Undecaprenyl-diphospho-N-acetylmuramoyl-(N-acetylglucosamine)-L-alanyl-gamma-D-glutamyl-L-lysyl-D-alanyl-D-alanine + UDP | cytosol | 2.4.1.227 | WAU_RS20175 or WP_000016562.1 | -
GLNSP2: glutamine synthetase (uaaGgla) | ATP + Ammonium + Undecaprenyl-diphospho-N-acetylmuramoyl-(N-acetylglucosamine)-L-alanyl-gamma-D-glutamyl-L-lysyl-D-alanyl-D-alanine -> ADP + H+ + phosphate + Undecaprenyl-diphospho-N-acetylmuramoyl-(N-acetylglucosamine)-L-alanyl-D-isoglutaminyl-L-lysyl-D-alanyl-D-alanine | cytosol | 6.3.1.2 | WAU_RS01185 | -
UDCPDPS: Undecaprenyl diphosphate synthase | Farnesyl diphosphate + 8 Isopentenyl diphosphate -> 8 Diphosphate + Undecaprenyl diphosphate | cytosol | 2.5.1.31 | WAU_RS19760 | -
URFGTT | 2-Octaprenyl-6-methoxy-1,4-benzoquinone + S-Adenosyl-L-methionine -> 2-Octaprenyl-3-methyl-6-methoxy-1,4-benzoquinone + S-Adenosyl-L-homocysteine + H+ | cytosol | 2.1.1.- | 1169316.3.4819_13.peg | -